Valine, leucine and isoleucine biosynthesis in Centipeda artemidis F0399
Subsystem of 749551.3 (emmamglass/ProbioticsAndWomensHealth), a genome-scale metabolic model of Centipeda artemidis F0399. It holds 16 reactions and 11 genes.
The model file names no subsystems; reactions are grouped by the subsystem or pathway that their identifiers have in BiGG, VMH, KEGG or MetaCyc, so a group may be only a fragment of its pathway.
Identifiers like selt:BCS37_05265 are KEGG genes, often of other species, which seem to stand in for this genome's matching genes.

- 2,3-Dihydroxy-3-methylvalerate → 3MOP + H2O in the cytosol. Dihydroxy-Acid Dehydratase (EC 4.2.1.9), encoded by selt:BCS37_05265.
- 2 Pyruvate + H+ → CO2 + (2S)-2-hydroxy-2-methyl-3-oxobutanoate in the cytosol. (S)-2-acetolactate pyruvate-lyase (carboxylating) (EC 2.2.1.6, 4.1.3.18), encoded by sele:ADJ74_06165 or selt:BCS37_08345 or selt:BCS37_01965 or selt:BCS37_10040 or sele:ADJ74_01740.
- NADPH + H+ + (2S)-2-hydroxy-2-methyl-3-oxobutanoate ⇌ NADP + (2R)-2,3-dihydroxy-3-methylbutanoate in the cytosol. (R)-2,3-Dihydroxy-3-methylbutanoate:NADP+ oxidoreductase (isomerizing) (EC 1.1.1.86), encoded by ssg:Selsp_1231.
- (2R)-2,3-dihydroxy-3-methylbutanoate → H2O + 3-Methyl-2-oxobutanoate in the cytosol. (R)-2,3-Dihydroxy-3-methylbutanoate hydro-lyase (EC 4.2.1.9), encoded by selt:BCS37_05265.
- Acetyl-CoA + 3-Methyl-2-oxobutanoate + H2O → CoA + 2-Isopropylmalate + H+ in the cytosol. 2-Isopropylmalate Synthase (EC 2.3.3.13, 4.1.3.12), encoded by selo:AXE86_01785.
- 2-Isopropylmalate ⇌ 2-Isopropylmaleate + H2O in the cytosol. Isopropylmalate Isomerase (EC 4.2.1.33), encoded by selt:BCS37_09305 or selt:BCS37_09300.
- 3-Isopropylmalate ⇌ H2O + 2-Isopropylmaleate in the cytosol. Isopropylmalate Isomerase (EC 4.2.1.33), encoded by selt:BCS37_09305 or selt:BCS37_09300.
- (2S)-2-hydroxy-2-methyl-3-oxobutanoate ⇌ 2-Oxo-3-hydroxyisovalerate in the cytosol. (S)-2-Acetolactate methylmutase (EC 1.1.1.86, 5.4.99.3), encoded by ssg:Selsp_1231.
- NADP + 2,3-Dihydroxy-isovalerate ⇌ NADPH + H+ + 2-Oxo-3-hydroxyisovalerate in the cytosol. (R)-2,3-Dihydroxy-3-methylbutanoate:NADP+ oxidoreductase (EC 1.1.1.86), encoded by ssg:Selsp_1231.
- 3-Isopropylmalate + NAD ⇌ 2-isopropyl-3-oxosuccinate + NADH + H+ in the cytosol. (2R,3S)-3-isopropylmalate:NAD+ oxidoreductase (EC 1.1.1.85), encoded by selt:BCS37_09295.
- D-Citramalate ⇌ H2O + Citraconate in the cytosol. (R)-2-Methylmalate Hydro-Lyase (EC 4.2.1.35), encoded by selt:BCS37_09305 or selt:BCS37_09300.
- Citraconate + H2O ⇌ D-erythro-3-Methylmalate in the cytosol. 2-methylmaleate hydratase, encoded by selt:BCS37_09305 or selt:BCS37_09300.
- D-erythro-3-Methylmalate + NAD → NADH + CO2 + 2-Oxobutyrate in the cytosol. (2R,3S)-3-methylmalate:NAD+ oxidoreductase (EC 1.1.1.85), encoded by selt:BCS37_09295.
- Pyruvate + H+ + 2-Oxobutyrate ⇌ CO2 + 2-Aceto-2-hydroxybutanoate in the cytosol. Acetolactate Synthase (EC 2.2.1.6), encoded by sele:ADJ74_06165 or selt:BCS37_08345 or selt:BCS37_01965 or selt:BCS37_10040 or sele:ADJ74_01740.
- 2-Aceto-2-hydroxybutanoate ⇌ (R)-3-Hydroxy-3-methyl-2-oxopentanoate in the cytosol. (S)-2-Aceto-2-hydroxybutanoate:NADP+ oxidoreductase (isomerizing) (EC 1.1.1.86, 5.4.99.3), encoded by ssg:Selsp_1231.
- NADP + 2,3-Dihydroxy-3-methylvalerate ⇌ NADPH + H+ + (R)-3-Hydroxy-3-methyl-2-oxopentanoate in the cytosol. (R)-2,3-Dihydroxy-3-methylpentanoate:NADP+ oxidoreductase (EC 1.1.1.86), encoded by ssg:Selsp_1231.